# beta-Lactam resistance - Enterobacter sp. HK169
KEGG pathway enhk01501
Organism: Enterobacter sp. HK169 (Prokaryotes > Bacteria > Enterobacteria > Enterobacter)
The steps and any description are KEGG's general ones. This genome's genes are matched to them by orthology.
Only part of this genome's gene assignments is listed here.
Class: Human Diseases > Drug resistance: antimicrobial

The beta-lactam antibiotics are the most widely used group of antibiotics, which exert their effect by interfering with the structural crosslinking of peptidoglycans in bacterial cell walls. Over the past decades, a rapid increase in the number of beta-lactam-resistant clinical isolates is observed. Bacterial resistance to beta-lactam antibiotics can be achieved by any of the following strategies: producing inactivating enzymes called beta-lactamases, altering the beta-lactam targets of penicillin-binding proteins (PBPs), reducing transport of beta-lactams into the periplasmic space via changes in porins, and using the mechanisms for exclusion of beta-lactams by way of efflux pumps. Resistance may result from intrinsic properties of organisms, through gene mutations, and through plasmid- and transposon-specified genes.

Interactions and regulation (reference wiring, genes placed by orthology):
* Key: -> activation, -| inhibition, => induced expression, =| repressed expression, --- binding, -+- dissociation, ..> indirect effect, -/- lost interaction, ... state change.
* ompC_1/ompC_2 -> beta-Lactam antibiotics
* beta-Lactam antibiotics -| mrcA; spoVD; ftsI_1/ftsI_2; the complex of acrB_1 + tolC_2/oprM_1/oprM_2
* beta-Lactam antibiotics -> oppC/oppF_1 (indirect effect)
* oppC/oppF_1 -> nagZ (indirect effect)
* phoP_2 -> acrB_1 (indirect effect)

Genes:
* nagZ (EnteroDNA1_00142): beta-N-acetylhexosaminidase [K01207; EC 3.2.1.52]
* ftsI_1 (EnteroDNA1_01063): cell division protein FtsI (penicillin-binding protein 3) [K03587; EC 3.4.16.4]
* ftsI_2 (EnteroDNA1_03486): cell division protein FtsI (penicillin-binding protein 3) [K03587; EC 3.4.16.4]
* mrcA (EnteroDNA1_02443): penicillin-binding protein 1A [K05366; EC 2.4.99.28, 3.4.16.4]
* spoVD (EnteroDNA1_03954): penicillin-binding protein 2 [K05515; EC 3.4.16.4]
* ompC_1 (EnteroDNA1_00728): outer membrane pore protein C [K09475]
* ompC_2 (EnteroDNA1_01431): outer membrane pore protein C [K09475]
* oppF_1 (EnteroDNA1_00927): oligopeptide transport system ATP-binding protein [K10823]
* tolC_2 (EnteroDNA1_02113): outer membrane protein [K12340]
* oppC (EnteroDNA1_00930): oligopeptide transport system permease protein [K15582]
* oprM_1 (EnteroDNA1_00528): outer membrane protein, multidrug efflux system [K18139]
* oprM_2 (EnteroDNA1_02827): outer membrane protein, multidrug efflux system [K18139]
* phoP_2 (EnteroDNA1_00843): two-component system, OmpR family, response regulator AdeR [K18144]
* acrB_1 (EnteroDNA1_00846): multidrug efflux pump [K18146]
